One subsystem of Path2Models BMID000000140341, a genome-scale metabolic model of Yersinia pestis biovar Microtus str. 91001: 25 reactions and 26 genes.
The model assigns no subsystems; reactions are grouped by the KEGG pathway of their KEGG reaction, so a group may be only a fragment of its pathway. Arrows are two-way because the pipeline did not curate directions.

- H(+) + phosphate + L-selenocysteinyl-tRNA(Sec) <-> selenophosphate + L-seryl-tRNA(Sec) in the intracellular. selenophosphate:L-seryl-tRNASec selenium transferase (EC 2.9.1.1), encoded by YP_3966.
- H(+) + ATP + L-serine + tRNA(Sec) <-> diphosphate(3-) + AMP + L-seryl-tRNA(Sec) in the intracellular. L-serine:tRNASec ligase (AMP-forming) (EC 6.1.1.11), encoded by YP_1214.
- ATP + L-glutamate + tRNA(Glu) <-> diphosphate(3-) + AMP + L-glutamyl-tRNA(Glu) in the intracellular. L-glutamate:tRNA(Glu) ligase (AMP-forming) (EC 6.1.1.17, 6.1.1.24), encoded by YP_2609.
- H2O + ATP + L-glutamine zwitterion + L-glutamyl-tRNA(Glu) <-> 2 H(+) + ADP + L-glutamate + Gln-tRNA(Gln) + phosphate in the intracellular. Glu-tRNA(Gln):L-glutamine amido-ligase(ADP-forming) (EC 6.3.5.7), encoded by YP_0671.
- H(+) + diphosphate(3-) + AMP + Gln-tRNA(Gln) <-> ATP + L-glutamine zwitterion + tRNA(Gln) in the intracellular. L-Glutamine:tRNA(Gln) ligase (AMP-forming) (EC 6.1.1.18), encoded by YP_1084.
- H2O + ATP + L-glutamine zwitterion + L-aspartyl-tRNA(Asn) <-> 2 H(+) + ADP + L-glutamate + Asn-tRNA(Asn) + phosphate in the intracellular. Asp-tRNA(Asn):L-glutamine amido-ligase (ADP-forming) (EC 6.3.5.6), encoded by YP_0671.
- H(+) + diphosphate(3-) + AMP + Asn-tRNA(Asn) <-> L-asparagine zwitterion + ATP + tRNA(Asn) in the intracellular. L-Asparagine:tRNA(Asn) ligase (AMP-forming) (EC 6.1.1.22), encoded by YP_1181.
- H(+) + diphosphate(3-) + AMP + L-isoleucyl-tRNA(Ile) <-> L-isoleucine zwitterion + ATP + tRNA(Ile) in the intracellular. L-Isoleucine:tRNA(Ile) ligase (AMP-forming) (EC 6.1.1.5), encoded by YP_3705.
- H(+) + diphosphate(3-) + AMP + L-histidyl-tRNA(His) <-> L-histidine zwitterion + ATP + tRNA(His) in the intracellular. L-Histidine:tRNA(His) ligase (AMP-forming) (EC 6.1.1.21), encoded by YP_2744.
- H(+) + diphosphate(3-) + AMP + L-phenylalanyl-tRNA(Phe) <-> ATP + tRNA(Phe) + L-phenylalanine in the intracellular. L-Phenylalanine:tRNA(Ala) ligase (AMP-forming) (EC 6.1.1.20), encoded by YP_2215 or YP_2216.
- 2 H(+) + diphosphate(3-) + AMP + Arg-tRNA(Arg) <-> ATP + L-argininium(1+) + tRNA(Arg) in the intracellular. L-Arginine:tRNA(Arg) ligase (AMP-forming) (EC 6.1.1.19), encoded by YP_1889.
- H(+) + ATP + L-cysteine zwitterion + tRNA(Cys) <-> diphosphate(3-) + AMP + L-cysteinyl-tRNA(Cys) in the intracellular. L-Cysteine:tRNA(Cys) ligase (AMP-forming) (EC 6.1.1.16), encoded by YP_0852.
- H(+) + diphosphate(3-) + AMP + glycyl-tRNA(Gly) <-> glycine + ATP + tRNA(Gly) in the intracellular. glycine:tRNA(Gly) ligase (AMP-forming) (EC 6.1.1.14), encoded by YP_3981 or YP_3982.
- ATP + L-aspartate(1-) + tRNA(Asp) <-> diphosphate(3-) + AMP + L-aspartyl-tRNA(Asn) in the intracellular. L-Aspartate:tRNA(Asp) ligase (AMP-forming) (EC 6.1.1.12, 6.1.1.23), encoded by YP_1896.
- H(+) + diphosphate(3-) + AMP + L-seryl-tRNA(Ser) <-> ATP + L-serine + tRNA(Ser) in the intracellular. L-Serine:tRNA(Ser) ligase (AMP-forming) (EC 6.1.1.11), encoded by YP_1214.
- H(+) + diphosphate(3-) + AMP + Met-tRNA(Met) <-> ATP + L-methionine zwitterion + tRNA(Met) in the intracellular. L-Methionine:tRNAMet ligase (AMP-forming) (EC 6.1.1.10), encoded by YP_1411.
- H(+) + diphosphate(3-) + AMP + L-valyl-tRNA(Val) <-> L-valine zwitterion + ATP + tRNA(Val) in the intracellular. L-Valine:tRNAVal ligase (AMP-forming) (EC 6.1.1.9), encoded by YP_0641.
- H(+) + diphosphate(3-) + AMP + Ala-tRNA(Ala) <-> ATP + L-alanine zwitterion + tRNA(Ala) in the intracellular. L-Alanine:tRNA(Ala) ligase (AMP-forming) (EC 6.1.1.7), encoded by YP_0381.
- H(+) + ATP + L-lysinium(1+) + MNXM95609 <-> diphosphate(3-) + AMP + L-lysyl-tRNA(Lys) in the intracellular. L-Lysine:tRNALys ligase (AMP-forming) (EC 6.1.1.6), encoded by YP_0517 or YP_3584.
- H(+) + diphosphate(3-) + AMP + Leu-tRNA(Leu) <-> L-leucine zwitterion + ATP + tRNA(Leu) in the intracellular. L-Leucine:tRNA(Leu) ligase (AMP-forming) (EC 6.1.1.4), encoded by YP_1103.
- H(+) + diphosphate(3-) + AMP + L-threonyl-tRNA(Thr) <-> L-threonine zwitterion + ATP + tRNA(Thr) in the intracellular. L-Threonine:tRNA(Thr) ligase (AMP-forming) (EC 6.1.1.3), encoded by YP_2221.
- H(+) + diphosphate(3-) + AMP + L-tryptophyl-tRNA(Trp) <-> ATP + tRNA(Trp) + L-tryptophan zwitterion in the intracellular. L-Tryptophan -tRNA(Trp) ligase (AMP-forming) (EC 6.1.1.2), encoded by YP_0159.
- H(+) + diphosphate(3-) + AMP + L-tyrosyl-tRNA(Tyr) <-> ATP + L-tyrosine zwitterion + tRNA(Tyr) in the intracellular. L-Tyrosine:tRNA(Tyr) ligase (AMP-forming) (EC 6.1.1.1), encoded by YP_2155.
- H(+) + diphosphate(3-) + AMP + L-prolyl-tRNA(Pro) <-> L-proline + ATP + tRNA(Pro) in the intracellular. L-proline:tRNA(Pro) ligase (AMP-forming) (EC 6.1.1.15), encoded by YP_2781.
- (6S)-5,6,7,8-tetrahydrofolate + N-formylmethionyl-tRNA(fMet) <-> 10-formyltetrahydrofolate(2-) + Met-tRNA(Met) in the intracellular. 10-Formyltetrahydrofolate:L-methionyl-tRNA N-formyltransferase (EC 2.1.2.9), encoded by YP_0239.

Genes: YP_3966, YP_0239, YP_2609, YP_3705, YP_1181, YP_2744, YP_2215, YP_2216, YP_1889, YP_1084, YP_0852, YP_3981, YP_3982, YP_1896, YP_1214, YP_1411, YP_0641, YP_0381, YP_0517, YP_3584, YP_1103, YP_2221, YP_0159, YP_2155, YP_2781, YP_0671

Subsystem: Aminoacyl-tRNA biosynthesis